KBase model GCF_000306785.1: Lysine degradation
Organism: Modestobacter italicus
4 reactions and 8 genes.
The model file names no subsystems; reactions are grouped by the subsystem or pathway that their identifiers have in BiGG, VMH, KEGG or MetaCyc, so a group may be only a fragment of its pathway.

1. 6-Amino-2-oxohexanoate cyclation (rxn02916_c0)
   2-Oxo-6-aminocaproate → H2O + H+ + delta1-Piperideine-2-carboxylate  (cytosol)

2. L-Lysine 2,3-aminomutase (rxn00321_c0), EC 5.4.3.2
   L-Lysine ⇌ L-beta-Lysine  (cytosol)
   Genes: MODMU_RS12625

3. (3S)-3,6-Diaminohexanoate 5,6-aminomutase (rxn02344_c0), EC 5.4.3.3
   L-beta-Lysine ⇌ (3S,5S)-3,5-Diaminocaproate  (cytosol)
   Genes: MODMU_RS12645 or MODMU_RS12640

4. Butanoyl-CoA:(acceptor) 2,3-oxidoreductase (rxn00868_c0), EC 1.3.1.44, 1.3.8.1
   NADH + H+ + Crotonyl-CoA → NAD + Butyryl-CoA  (cytosol)
   Genes: (MODMU_RS08710 and MODMU_RS20380 and MODMU_RS22450 and MODMU_RS06835) or MODMU_RS25180